Organism: Homo sapiens
Category: Metabolite Pathway / Metabolic

## Description
A triglyceride (TG, triacylglycerol, TAG, or triacylglyceride) is an ester derived from glycerol and three fatty acids. Triglycerides are the main constituents of body fat in humans and other animals, as well as vegetable fat. They are also present in the blood to enable the bidirectional transference of adipose fat and blood glucose from the liver, and are a major component of human skin oils. (Wikipedia) De novo biosynthesis of triglycerides is also known as the phosphatidic acid pathway, and it is mainly associated with the liver and adipose tissue. All membrane-localized enzymes are coloured dark green in the image. First, dihydroxyacetone phosphate (or glycerone phosphate) from glycolysis is used by the cytosolic enzyme glycerol-3-phosphate dehydrogenase [NAD(+)] to synthesize sn-glycerol 3-phosphate. Second, the mitochondrial outer membrane enzyme glycerol-3-phosphate acyltransferase esterifies an acyl-group to the sn-1 position of sn-glycerol 3-phosphate to form 1-acyl-sn-glycerol 3-phosphate (lysophosphatidic acid or LPA). The next three steps are localized to the endoplasmic reticulum membrane. The enzyme 1-acyl-sn-glycerol-3-phosphate acyltransferase converts LPA into phosphatidic acid (1,2-diacyl-sn-glycerol 3-phosphate) by esterifying an acyl-group to the sn-2 position of the glycerol backbone. Next, magnesium-dependent phosphatidate phosphatase catalyzes the conversion of phosphatidic acid into diacylglycerol. Last, the enzyme diacylglycerol O-acyltransferase synthesizes triacylglycerol from diacylglycerol and a fatty acyl-CoA.

## Steps
1. NADH + Dihydroxyacetone phosphate + Hydrogen Ion => NAD + Glycerol 3-phosphate; enzyme: Glycerol-3-phosphate dehydrogenase [NAD(+)], cytoplasmic (GPD1)
2. Docosadienoyl-CoA + Glycerol 3-phosphate => Coenzyme A + LPA(22:2(13Z,16Z)/0:0); enzyme: Glycerol-3-phosphate acyltransferase 1, mitochondrial (GPAM)
3. LPA(22:2(13Z,16Z)/0:0) + gamma-Linolenoyl-CoA => Coenzyme A + PA(22:2(13Z,16Z)/18:3(6Z,9Z,12Z)); enzyme: 1-acyl-sn-glycerol-3-phosphate acyltransferase alpha (AGPAT1)
4. Water + PA(22:2(13Z,16Z)/18:3(6Z,9Z,12Z)) => DG(22:2(13Z,16Z)/18:3(6Z,9Z,12Z)/0:0) + Phosphate; enzyme: Phosphatidate phosphatase LPIN1 (LPIN1)
5. Clupanodonoyl-CoA + DG(22:2(13Z,16Z)/18:3(6Z,9Z,12Z)/0:0) => Coenzyme A + TG(22:2(13Z,16Z)/18:3(6Z,9Z,12Z)/22:5(7Z,10Z,13Z,16Z,19Z)); enzyme: Diacylglycerol O-acyltransferase 1 (DGAT1)

## Linked pathways
Glycolysis via Dihydroxyacetone phosphate

## Proteins
Glycerol-3-phosphate acyltransferase 1, mitochondrial (GPAM, Q9HCL2); Glycerol-3-phosphate dehydrogenase [NAD(+)], cytoplasmic (GPD1, P21695); 1-acyl-sn-glycerol-3-phosphate acyltransferase alpha (AGPAT1, Q99943); Diacylglycerol O-acyltransferase 1 (DGAT1, O75907); Phosphatidate phosphatase LPIN1 (LPIN1, Q14693)

## Metabolites
Clupanodonoyl-CoA; Coenzyme A; DG(22:2(13Z,16Z)/18:3(6Z,9Z,12Z)/0:0); Dihydroxyacetone phosphate; Docosadienoyl-CoA; Glycerol 3-phosphate; Hydrogen Ion; LPA(22:2(13Z,16Z)/0:0); NAD; NADH; PA(22:2(13Z,16Z)/18:3(6Z,9Z,12Z)); Phosphate; TG(22:2(13Z,16Z)/18:3(6Z,9Z,12Z)/22:5(7Z,10Z,13Z,16Z,19Z)); Water; gamma-Linolenoyl-CoA

## References
PMID 18238778, PMID 21873652, PMID 16214399, PMID 8944226, PMID 24549054, PMID 7772607, PMID 14702039, PMID 17974005

Pathway: De Novo Triacylglycerol Biosynthesis TG(22:2(13Z,16Z)/18:3(6Z,9Z,12Z)/22:5(7Z,10Z,13Z,16Z,19Z)) (SMP0025127, PW026002)